One subsystem of 1163742.3 (emmamglass/PATHGENN), a genome-scale metabolic model of Helicobacter pylori PeCan18: 19 reactions and 13 genes.
The model file names no subsystems; reactions are grouped by the subsystem or pathway that their identifiers have in BiGG, VMH, KEGG or MetaCyc, so a group may be only a fragment of its pathway.
Gene identifiers with a prefix, such as saf:SULAZ_1656, appear to be sequence matches in KEGG and can belong to other species.

1. R08588, EC 1.21.-.-
   Dehypoxanthine futalosine -> Cyclic de-hypoxanthine futalosine + 2 H+  (cytosol)
   Genes: saf:SULAZ_1656 or hca:HPPC18_03175

2. R05614, EC 2.1.1.64
   2-Octaprenyl-3-methyl-5-hydroxy-6-methoxy-1,4-benzoquinone + S-Adenosyl-L-methionine <-> Ubiquinone-8 + S-Adenosyl-homocysteine + 3 H+  (cytosol)
   Genes: tig:THII_0670

3. S-Adenosyl-L-Methionine:3-(All-Trans-Octaprenyl)Benzene-1,2-Diol 2-O-Methyltransferase, EC 2.1.1.222
   2-Octaprenyl-6-hydroxyphenol + S-Adenosyl-L-methionine <-> 2-Octaprenyl-6-methoxyphenol + S-Adenosyl-homocysteine + H+  (cytosol)
   Genes: tig:THII_0670

4. S-Adenosyl-L-Methionine:3-Polyprenylcatechol 1-O-Methyltransferase;, EC 2.1.1.-, 2.1.1.222
   3-Polyprenylcatechol + S-Adenosyl-L-methionine <-> 2-Polyprenyl-6-methoxyphenol + S-Adenosyl-homocysteine + H+  (cytosol)
   Genes: tig:THII_0670

5. R08781, EC 2.1.1.114, 2.1.1.64
   2-Polyprenyl-3-methyl-5-hydroxy-6-methoxy-1,4-benzoquinone + S-Adenosyl-L-methionine <-> Q + S-Adenosyl-homocysteine  (cytosol)
   Genes: tig:THII_0670

6. R08774, EC 2.1.1.201
   2-Polyprenyl-6-methoxy-1,4-benzoquinone + S-Adenosyl-L-methionine <-> 2-Polyprenyl-3-methyl-6-methoxy-1,4-benzoquinone + S-Adenosyl-homocysteine + H+  (cytosol)
   Genes: hca:HPPC18_07180 or ccha:ELD05_13145

7. S-Adenosyl-L-Methione:Demethylmenaquinone Methyltransferase, EC 2.1.1.163
   2dmmq7 + S-Adenosyl-L-methionine <-> S-Adenosyl-homocysteine + H+ + mql7  (cytosol)
   Genes: hca:HPPC18_07180 or ccha:ELD05_13145

8. S-adenosyl-L-methione:demethylmenaquinol methyltransferase, EC 2.1.1.163
   Demethylmenaquinol + S-Adenosyl-L-methionine <-> S-Adenosyl-homocysteine + H+ + Menaquinol  (cytosol)
   Genes: hca:HPPC18_07180 or ccha:ELD05_13145

9. Nadh:Menaquinone Oxidoreductase, EC 1.6.5.2
   NADH + H+ + mql7 <-> NAD + Menaquinol  (cytosol)
   Genes: nfl:COO91_09406

10. rxn03397_c, EC 2.1.1.201
   2-Octaprenyl-6-methoxy-1,4-benzoquinone + S-Adenosyl-L-methionine -> 2-Octaprenyl-3-methyl-6-methoxy-1,4-benzoquinone + S-Adenosyl-homocysteine + H+  (cytosol)
   Genes: hca:HPPC18_07180 or ccha:ELD05_13145

11. rxn04674, EC 2.1.1.163
   Demethylphylloquinone + S-Adenosyl-L-methionine -> Vitamin K1 + S-Adenosyl-homocysteine + H+  (cytosol)
   Genes: hca:HPPC18_07180 or ccha:ELD05_13145

12. Tyrosine Transaminase, EC 2.6.1.1, 2.6.1.5, 2.6.1.57
   L-Tyrosine + 2-Oxoglutarate <-> p-hydroxyphenylpyruvate + L-Glutamate  (cytosol)
   Genes: hca:HPPC18_03260 or mdv:C5Q96_00430

13. 4-hydroxy-3-polyprenylbenzoate carboxy-lyase, EC 4.1.1.-
   2-Polyprenylphenol + CO2 <-> 4-Hydroxy-3-polyprenylbenzoate + H+  (cytosol)
   Genes: hca:HPPC18_05225 or hca:HPPC18_07215

14. Polyisopentenylpyrolinate:4-hydroxybenzoate nonaprenyltransferase, EC 2.5.1.-, 2.5.1.39
   Polyprenyl diphosphate + 4-Hydroxybenzoate <-> PPi + H+ + 4-Hydroxy-3-polyprenylbenzoate  (cytosol)
   Genes: hca:HPPC18_06800

15. RXN-2562, EC 2.1.1.95
   delta-Tocopherol + S-Adenosyl-L-methionine -> beta-Tocopherol + S-Adenosyl-homocysteine + H+  (cytosol)
   Genes: mpro:BJP34_07905

16. S-adenosyl-L-methionine:gamma-tocopherol 5-O-methyltransferase, EC 2.1.1.95
   gamma-Tocopherol + S-Adenosyl-L-methionine -> Vitamin E + S-Adenosyl-homocysteine + H+  (cytosol)
   Genes: mpro:BJP34_07905

17. 4-Hydroxybenzoyl-CoA hydrolase, EC 3.1.2.23
   4-Hydroxybenzoyl-CoA + H2O -> CoA + H+ + 4-Hydroxybenzoate  (cytosol)
   Genes: ebh:BSEPE_1076

18. All-Trans-Octaprenyl-Diphosphate:4-Hydroxybenzoate 3-Octaprenyltransferase, EC 2.5.1.-, 2.5.1.39
   4-Hydroxybenzoate + Farnesylfarnesylgeraniol -> 3-Octaprenyl-4-hydroxybenzoate + PPi + H+  (cytosol)
   Genes: hca:HPPC18_06800

19. chorismate pyruvate-lyase (4-hydroxybenzoate-forming), EC 4.1.3.40
   Pyruvate + 4-Hydroxybenzoate -> Chorismate  (cytosol)

Genes: saf:SULAZ_1656, hca:HPPC18_03175, tig:THII_0670, hca:HPPC18_07180, ccha:ELD05_13145, hca:HPPC18_03260, mdv:C5Q96_00430, hca:HPPC18_05225, hca:HPPC18_07215, mpro:BJP34_07905, nfl:COO91_09406, ebh:BSEPE_1076, hca:HPPC18_06800

Subsystem: Ubiquinone and other terpenoid-quinone biosynthesis